One subsystem of Path2Models BMID000000141348, a genome-scale metabolic model of Stenotrophomonas maltophilia (strain K279a): 3 reactions.
The model assigns no subsystems; reactions are grouped by the KEGG pathway of their KEGG reaction, so a group may be only a fragment of its pathway. Arrows are two-way because the pipeline did not curate directions.

1. dihydroflavonol,2-oxoglutarate:oxygen oxidoreductase, EC 1.14.11.23
   H(+) + CO(2) + myricetin + H2O + succinate(2-) <-> (+)-dihydromyricetin + 2-oxoglutarate + dioxygen  (intracellular)

2. dihydroflavonol,2-oxoglutarate:oxygen oxidoreductase, EC 1.14.11.23
   H(+) + CO(2) + H2O + succinate(2-) + quercetin <-> 2-oxoglutarate + dioxygen + (+)-taxifolin  (intracellular)

3. dihydroflavonol,2-oxoglutarate:oxygen oxidoreductase, EC 1.14.11.23
   H(+) + CO(2) + kaempferol + H2O + succinate(2-) <-> (+)-dihydrokaempferol + 2-oxoglutarate + dioxygen  (intracellular)

Subsystem: Flavonoid biosynthesis